One subsystem of AGORA2 Pseudomonas aeruginosa 152504, a genome-scale metabolic model of Pseudomonas aeruginosa 152504, version 2.01: 9 reactions and 18 genes.
Reactions are grouped by the subsystem they have in other AGORA2 strains.

reaction | equation | compartment | EC | gene rule | PMID
Adenosine phosphosulfate reductase (Menaquinol) | Menaquinol 8 + Phosphoadenosine phosphosulfate -> 2 H+ + Menaquinone 8 + adenosine 3,5-bismonophosphate(4-) + Sulfite | cytoplasm | 1.8.4.8 | 983919.3.1643_12.peg | -
AMP,sulfite:(FAD) oxidoreductase | AMP + FAD + 2 H+ + Sulfite <-> 5-adenylyl sulfate(2-) + FADH2 | cytoplasm | 1.8.99.2 | PA15_RS30185 and PA15_RS30190 | -
sulfite reductase (NADPH2) | 5 H+ + 3 NADPH + Sulfite -> 3 H2O + Hydrogen sulfide + 3 NADP+ | cytoplasm | 1.8.1.2 | 983919.3.185_14.peg or 983919.3.2781_14.peg | -
Thiosulfate Sulfurtransferase | hydrogen cyanide + thiosulfate(2-) <-> H+ + Sulfite + thiocyanate | cytoplasm | 2.8.1.1 | PA15_RS14440 | -
Sulfate adenyltransferase | ATP + GTP + H2O + sulfate -> 5-adenylyl sulfate(2-) + GDP + phosphate + Diphosphate | cytoplasm | 2.7.7.4 | PA15_RS16945 and PA15_RS16940 | -
Taurine dioxygenase | 2-Oxoglutarate + O2 + Taurine -> Aminoacetaldehyde + CO2 + H+ + Sulfite + Succinate | cytoplasm | 1.14.11.17 | PA15_RS30250 or PA15_RS08205 | -
FMN-dependent monooxygenase taurine | Reduced FMN + O2 + Taurine -> Aminoacetaldehyde + FMN + H2O + H+ + Sulfite | cytoplasm | - | PA15_RS05765 or PA15_RS30455 | -
AMP,sulfite:thioredoxin-disulfide oxidoreductase(adenosine-5-phosphosulfate-forming) | H2O + Phosphoadenosine phosphosulfate + Reduced thioredoxin -> AMP + 2 H+ + phosphate + Sulfite + Oxidized thioredoxin | cytoplasm | 1.8.4.10 | PA15_RS27240 and PA15_RS27240 | -
Thioredoxin reductase (EC 1.8.1.9) | H+ + NADPH + Oxidized thioredoxin <-> NADP+ + Reduced thioredoxin | cytoplasm | 1.8.1.9 | PA15_RS00765 or PA15_RS21085 or PA15_RS09375 or PA15_RS13200 or PA15_RS01280 | -

Subsystem: Sulfur metabolism